AGORA2 Escherichia coli KTE94: Pentose phosphate pathway
Organism: Escherichia coli KTE94
31 reactions and 50 genes.

reaction | equation | compartment | EC | gene rule | PMID
5DGLCNR: 5-dehydro-D-gluconate reductase | 5-Dehydro-D-gluconate + H+ + NADPH <=> D-gluconate + NADP+ | cytosol | 1.1.1.69 | WGW_RS01210 or WP_000998695.1 | -
GLCND: Gluconate dehydratase | D-gluconate => 2-Dehydro-3-deoxy-D-gluconate + H2O | cytosol | 4.2.1.39 | WP_001683316.1 | -
GNK: gluconokinase | ATP + D-gluconate => 6-Phospho-D-gluconate + ADP + H+ | cytosol | 2.7.1.12 | (WGW_RS01200 or WP_000108320.1 or WGW_RS05580) or (WGW_RS05580 or WP_000108320.1 or WGW_RS01200) | -
EDD: 6-phosphogluconate dehydratase | 6-Phospho-D-gluconate => 2-Dehydro-3-deoxy-D-gluconate 6-phosphate + H2O | cytosol | 4.2.1.12 | 1169368.3.2020_2.peg | -
EDA: 2-dehydro-3-deoxy-phosphogluconate aldolase | 2-Dehydro-3-deoxy-D-gluconate 6-phosphate => Glyceraldehyde 3-phosphate + Pyruvate | cytosol | 4.1.2.14 | - | -
DRPAr: 2-Deoxy-D-ribose-5-phosphate acetaldehyde-lyase | 2-deoxy-D-ribose 5-phosphate(2-) <=> Acetaldehyde + Glyceraldehyde 3-phosphate | cytosol | 4.1.2.4 | WGW_RS23225 | -
TALA: Transaldolase | Glyceraldehyde 3-phosphate + Sedoheptulose 7-phosphate <=> D-Erythrose 4-phosphate + D-Fructose 6-phosphate | cytosol | 2.2.1.2 | 1169368.3.127_41.peg or 1169368.3.2687_41.peg | -
FBA3: Sedoheptulose 1,7-bisphosphate D-glyceraldehyde-3-phosphate-lyase | Sedoheptulose 1,7-bisphosphate <=> Dihydroxyacetone phosphate + D-Erythrose 4-phosphate | cytosol | 4.1.2.13 | WGW_RS08385 or WGW_RS12725 or WP_000440772.1 | -
TKT2: Transketolase | D-Erythrose 4-phosphate + D-xylulose 5-phosphate(2-) <=> D-Fructose 6-phosphate + Glyceraldehyde 3-phosphate | cytosol | 2.2.1.1 | 1169368.3.2688_42.peg or 1169368.3.3265_42.peg or 1169368.3.4265_42.peg | -
TDPGAT: D-xylulose-5-phosphate:thiamin diphosphate glycolaldehydetransferase | H+ + Thiamine diphosphate + D-xylulose 5-phosphate(2-) <=> alpha,beta-Dihydroxyethyl-ThDP + Glyceraldehyde 3-phosphate | cytosol | - | WP_000006816.1 | -
TKT1: Transketolase | alpha-D-Ribose 5-phosphate + D-xylulose 5-phosphate(2-) <=> Glyceraldehyde 3-phosphate + Sedoheptulose 7-phosphate | cytosol | 2.2.1.1 | 1169368.3.2688_42.peg or 1169368.3.3265_42.peg or 1169368.3.4265_42.peg | -
PFK_3: ATPSedoheptulose 7-phosphate 1-phosphotransferase | ATP + Sedoheptulose 7-phosphate => ADP + H+ + Sedoheptulose 1,7-bisphosphate | cytosol | 2.7.1.11 | WGW_RS03095 | -
GND: Phosphogluconate Dehydrogenase | 6-Phospho-D-gluconate + NADP+ => CO2 + NADPH + D-ribulose 5-phosphate(2-) | cytosol | 1.1.1.351, 1.1.1.44 | 1169368.3.2225_18.peg | -
RPE: Ribulose 5-Phosphate 3-Epimerase | D-ribulose 5-phosphate(2-) <=> D-xylulose 5-phosphate(2-) | cytosol | 5.1.3.1 | WGW_RS05880 or WGW_RS13545 or WP_000816280.1 or WP_001682987.1 | -
RPI: Ribose-5-Phosphate Isomerase | alpha-D-Ribose 5-phosphate <=> D-ribulose 5-phosphate(2-) | cytosol | 5.3.1.6 | 1169368.3.2170_40.peg or 1169368.3.4570_40.peg | -
DRBK: Deoxyribokinase | ATP + 2-deoxy-D-ribose => 2-deoxy-D-ribose 5-phosphate(2-) + ADP + H+ | cytosol | 2.7.1.15 | WP_000350273.1 or WGW_RS03940 or WGW_RS23665 or WP_000621625.1 or WP_001361791.1 | -
r0570: 2-Deoxy-D-Ribose 1-Phosphate 1, 5-Phosphomutase Ec:5.4.2.7 | 2-Deoxy-D-ribose 1-phosphate <=> 2-deoxy-D-ribose 5-phosphate(2-) | cytosol | 5.4.2.7 | (WGW_RS23215 or WP_000816460.1 or WP_001683356.1) or WGW_RS01810 | -
G6PDH2: glucose 6-phosphate dehydrogenase | D-Glucose 6-phosphate + NADP+ => 6-phospho-D-glucono-1,5-lactone + H+ + NADPH | cytosol | - | WGW_RS14260 or WP_000301727.1 | -
PGL: 6-Phosphogluconolactonase | 6-phospho-D-glucono-1,5-lactone + H2O => 6-Phospho-D-gluconate + H+ | cytosol | 3.1.1.31 | 1169368.3.890_32.peg | -
GLCDepp: Glucose dehydrogenase (ubiquinone-8 as acceptor), periplasmatic | D-glucose [periplasm] + H2O [periplasm] + Ubiquinone-8 [cytosol] => D-gluconate [periplasm] + H+ [periplasm] + Ubiquinol-8 [cytosol] | several | - | - | -
GNOXmq: beta-D-Glucose:quinone 1-oxoreductase (menaquinone) | beta D-glucose + Menaquinone 8 <=> Gluconolactone + Menaquinol 8 | cytosol | - | 1169368.3.247_17.peg | -
GNOXuqi: beta-D-Glucose:quinone 1-oxoreductase (ubiquinone), irreversible | beta D-glucose + Ubiquinone-8 => Gluconolactone + Ubiquinol-8 | cytosol | - | 1169368.3.247_17.peg | -
HMR_9800: ATP:Sedoheptulose 1-Phosphotransferase | Sedoheptulose + ATP <=> Sedoheptulose 1-phosphate + ADP + H+ | cytosol | 2.7.1.3 | WGW_RS02775 | -
IDOND: L-idonate 5-dehydrogenase | 5-Dehydro-D-gluconate + H+ + NADH <=> L-Idonate + NAD+ | cytosol | 1.1.1.264 | (WP_001683502.1 or WGW_RS01205) or (WP_001683502.1 or WGW_RS01205) | -
IDOND2: L-indonate 5-dehydrogenase (NADP) | 5-Dehydro-D-gluconate + H+ + NADPH => L-Idonate + NADP+ | cytosol | 1.1.1.264 | (WGW_RS01205 or WP_001683502.1) or (WGW_RS01205 or WP_001683502.1) | -
PPM: Phosphopentomutase | alpha-D-Ribose 1-phosphate <=> alpha-D-Ribose 5-phosphate | cytosol | 5.4.2.-, 5.4.2.2, 5.4.2.7 | (WP_000816460.1 or WP_001683356.1 or WGW_RS23215) or (WP_000775770.1 or WGW_RS16450) or WGW_RS01810 | -
PRPPS: Phosphoribosylpyrophosphate Synthetase | ATP + alpha-D-Ribose 5-phosphate <=> AMP + H+ + 5-Phospho-alpha-D-ribose 1-diphosphate | cytosol | 2.7.6.1 | WP_001298109.1 or WGW_RS16985 | -
RBK: Ribokinase | ATP + D-ribose => ADP + H+ + alpha-D-Ribose 5-phosphate | cytosol | 2.7.1.15 | WP_000350273.1 or WGW_RS23665 or WGW_RS03940 or WP_001361791.1 or WP_000621625.1 | -
RBK_D: D-Ribulokinase | ATP + D-ribulose => ADP + H+ + D-ribulose 5-phosphate(2-) | cytosol | 2.7.1.47 | (WGW_RS22810 or WP_001682558.1) or (WGW_RS12690 or WP_001195613.1) | -
RBK_L1: L-ribulokinase (L-ribulose) | ATP + L-Ribulose => ADP + H+ + L-Ribulose 5-phosphate | cytosol | 2.7.1.16 | WP_001682558.1 or WGW_RS22810 | -
XYLK: Xylulokinase | ATP + D-xylulose => ADP + H+ + D-xylulose 5-phosphate(2-) | cytosol | 2.7.1.17 | WGW_RS04945 | -